SRR9220227.asm1 (Gibbons-Lab/2021_microbiome_course_data): Metabolite Repair
Organism: an organism or community that the file does not name
8 reactions and 2 genes.
The model file names no subsystems; reactions are grouped by the subsystem or pathway that their identifiers have in BiGG, VMH, KEGG or MetaCyc, so a group may be only a fragment of its pathway.

1. NADH hydratase
   H2O + NADH -> (R)-NADHX  (cytosol)
   Genes: k141_249_76 (can also be spontaneous)

2. NADHX epimerase
   Adenosine 5'-(3-{5-[(2S)-5-carbamoyl-2-hydroxy-3,4-dihydropyridin-1-yl]-5-deoxy-?-D-ribofuranosyl} dihydrogen diphosphate) <-> (R)-NADHX  (cytosol)
   Genes: k141_478_122

3. NADH hydratase
   H2O + NADH -> Adenosine 5'-(3-{5-[(2S)-5-carbamoyl-2-hydroxy-3,4-dihydropyridin-1-yl]-5-deoxy-?-D-ribofuranosyl} dihydrogen diphosphate)  (cytosol)
   Genes: k141_249_76 (can also be spontaneous)

4. NADHX dehydratase
   ADP + Adenosine 5'-(3-{5-[(2S)-5-carbamoyl-2-hydroxy-3,4-dihydropyridin-1-yl]-5-deoxy-?-D-ribofuranosyl} dihydrogen diphosphate) -> AMP + H+ + NADH + Phosphate  (cytosol)
   Genes: k141_478_122

5. NADPH hydratase
   H2O + NADPH -> (R)-NADPHX  (cytosol)
   Genes: k141_249_76 (can also be spontaneous)

6. NADPHX epimerase
   (R)-NADPHX <-> (S)-NADPHX  (cytosol)
   Genes: k141_478_122

7. NADPHX dehydratase
   ADP + (S)-NADPHX -> AMP + H+ + NADPH + Phosphate  (cytosol)
   Genes: k141_478_122

8. NADPH hydratase
   H2O + NADPH -> (S)-NADPHX  (cytosol)
   Genes: k141_249_76 (can also be spontaneous)

Genes: k141_249_76, k141_478_122